Glycerolipid metabolism in an organism or community that the file does not name
Subsystem of NceranaeBRL01 (maureencarey/paradigm), a genome-scale metabolic model of an organism or community that the file does not name. It holds 11 reactions and 4 genes.
The model file names no subsystems; reactions are grouped by the subsystem or pathway that their identifiers have in BiGG, VMH, KEGG or MetaCyc, so a group may be only a fragment of its pathway.

1. Alcohol dehydrogenase  glycerol  NADP, EC 1.1.1.2, 1.1.1.72, 1.1.1.21, 1.1.1.372
   D-Glyceraldehyde + H+ + NADPH -> Glycerol + NADP+  (cytosol)
   Genes: NCER_101329-t26_1-p1

2. Glycerol dehydrogenase  NADP dependent, EC 1.1.1.156
   Glycerol + NADP+ -> Dihydroxyacetone + H+ + NADPH  (cytosol)
   Genes: NCER_101329-t26_1-p1

3. Long-chain acyl-CoA synthetase (18:1(11Z))
   ATP + CoA + Octadecenoate (n-C18:1) -> AMP + (11Z)-octadecenoyl-coa + Diphosphate  (cytosol)
   Genes: NCER_101315-t26_1-p1

4. Glycerol-3-phosphate: acyl-coa acyltransferase (18:1(11Z))
   Glycerol 3-phosphate + (11Z)-octadecenoyl-coa -> 1-octadec-11-enoyl-sn-glycerol 3-phosphate + CoA  (cytosol)
   Genes: NCER_100062-t26_1-p1

5. Glycerol-3-phosphate: acyl-coa acyltransferase (16:0), EC 2.3.1.15
   Glycerol 3-phosphate + Palmitoyl-CoA (n-C16:0CoA) -> 1-hexadecanoyl-sn-glycerol 3-phosphate + CoA  (cytosol)
   Genes: NCER_100062-t26_1-p1

6. Long-chain acyl-CoA synthetase (18:1(9Z))
   ATP + CoA + Octadecenoate (18:1(9Z)) -> AMP + (9Z)-octadecenoyl-coa + Diphosphate  (cytosol)
   Genes: NCER_101315-t26_1-p1

7. Glycerol-3-phosphate: acyl-coa acyltransferase (18:1(9Z))
   Glycerol 3-phosphate + (9Z)-octadecenoyl-coa -> 1-octadec-9-enoyl-sn-glycerol 3-phosphate + CoA  (cytosol)
   Genes: NCER_100062-t26_1-p1

8. Triglycerol synthesis
   0.01 1 2 Diacylglycerol yeast specific + 0.02 Decanoyl-CoA (n-C10:0CoA) + 0.06 Dodecanoyl-CoA (n-C12:0CoA) + 0.17 Hexadecenoyl-CoA (n-C16:1CoA) + 0.09 Octadecynoyl CoA n C182CoA + 0.24 Octadecenoyl-CoA (n-C18:1CoA) + 0.27 Palmitoyl-CoA (n-C16:0CoA) + 0.05 Stearoyl-CoA (n-C18:0CoA) + 0.1 Tetradecanoyl-CoA (n-C14:0CoA) -> CoA + 0.01 Triglyceride yeast specific  (cytosol)
   Genes: NCER_100059-t26_1-p1

9. Long-chain acyl-CoA synthetase (18:0)
   ATP + CoA + Octadecanoate (n-C18:0) -> AMP + Octadecanoyl-coa + Diphosphate  (cytosol)
   Genes: NCER_101315-t26_1-p1

10. Glycerol-3-phosphate: acyl-coa acyltransferase (18:0)
   Glycerol 3-phosphate + Octadecanoyl-coa -> 1-octadecanoyl-sn-glycerol 3-phosphate + CoA  (cytosol)
   Genes: NCER_100062-t26_1-p1

11. Phosphatidate phosphatase (18:1(11Z)/18:1(9Z))
   H2O + 1-(11Z)-octadecenoyl,2-(9Z)-octadecenoyl-sn-glycerol 3-phosphate -> 1,2-Diacyl-sn-glycerol (1-(11Z)-octadecenoyl,2-(9Z)-octadecenoyl, 18:1(11Z)/18:1(9Z)) + Phosphate  (cytosol)

Genes: NCER_101329-t26_1-p1, NCER_101315-t26_1-p1, NCER_100062-t26_1-p1, NCER_100059-t26_1-p1